Pathway: Valine, leucine and isoleucine biosynthesis - Nitratidesulfovibrio vulgaris Hildenborough
KEGG pathway dvu00290
Organism: Nitratidesulfovibrio vulgaris Hildenborough (Prokaryotes > Bacteria > Thermodesulfobacteriota > Nitratidesulfovibrio)
The steps and any description are KEGG's general ones. This genome's genes are matched to them by orthology.
Class: Metabolism > Amino acid metabolism

Valine/isoleucine biosynthesis, pyruvate => valine / 2-oxobutanoate => isoleucine (module M00019, complete in this genome)
Step 1: Pyruvate => (S)-2-Acetolactate. (S)-2-Acetolactate + CO2 <=> 2 Pyruvate (R00226, EC 2.2.1.6). Catalysed by acetolactate synthase I/II/III large subunit: ilvB-1 (DVU_0360), ilvB-2 (DVU_1376), DVU_3293; acetolactate synthase I/III small subunit: DVU_0361, ilvN-1 (DVU_0626), ilvN-2 (DVU_1377).
Step 2: (S)-2-Acetolactate <=> 3-Hydroxy-3-methyl-2-oxobutanoic acid (R05071, EC 1.1.1.86). Catalysed by ketol-acid reductoisomerase: ilvC (DVU_1378).
Step 3: 3-Hydroxy-3-methyl-2-oxobutanoic acid <=> (R)-2,3-Dihydroxy-3-methylbutanoate. (R)-2,3-Dihydroxy-3-methylbutanoate + NADP+ <=> 3-Hydroxy-3-methyl-2-oxobutanoic acid + NADPH + H+ (R04440, EC 1.1.1.86). Catalysed by ketol-acid reductoisomerase: ilvC.
- Alternative to steps 2-3: (S)-2-Acetolactate => (R)-2,3-Dihydroxy-3-methylbutanoate. (R)-2,3-Dihydroxy-3-methylbutanoate + NADP+ <=> (S)-2-Acetolactate + NADPH + H+ (R04439, EC 1.1.1.86). Catalysed by ketol-acid reductoisomerase: ilvC.
Step 4: (R)-2,3-Dihydroxy-3-methylbutanoate => 3-Methyl-2-oxobutanoic acid. (R)-2,3-Dihydroxy-3-methylbutanoate <=> 3-Methyl-2-oxobutanoic acid + H2O (R04441, EC 4.2.1.9). Catalysed by dihydroxy-acid dehydratase: ilvD (DVU_3373).
Step 5: 3-Methyl-2-oxobutanoic acid => L-Valine. L-Valine + 2-Oxoglutarate <=> 3-Methyl-2-oxobutanoic acid + L-Glutamate (R01214, EC 2.6.1.42). Catalysed by branched-chain amino acid aminotransferase: DVU_3047, ilvE (DVU_3197).
Step 6: New starting compound: 2-Oxobutanoate => (S)-2-Aceto-2-hydroxybutanoate. Pyruvate + 2-Oxobutanoate <=> (S)-2-Aceto-2-hydroxybutanoate + CO2 (R08648, EC 2.2.1.6). Catalysed by acetolactate synthase I/II/III large subunit: ilvB-1, ilvB-2, DVU_3293; acetolactate synthase I/III small subunit: DVU_0361, ilvN-1, ilvN-2.
Step 7: (S)-2-Aceto-2-hydroxybutanoate <=> (R)-3-Hydroxy-3-methyl-2-oxopentanoate (R05069, EC 1.1.1.86). Catalysed by ketol-acid reductoisomerase: ilvC.
Step 8: (R)-3-Hydroxy-3-methyl-2-oxopentanoate <=> (R)-2,3-Dihydroxy-3-methylpentanoate. (R)-2,3-Dihydroxy-3-methylpentanoate + NADP+ <=> (R)-3-Hydroxy-3-methyl-2-oxopentanoate + NADPH + H+ (R05068, EC 1.1.1.86). Catalysed by ketol-acid reductoisomerase: ilvC.
Step 9: (R)-2,3-Dihydroxy-3-methylpentanoate => (S)-3-Methyl-2-oxopentanoic acid. (R)-2,3-Dihydroxy-3-methylpentanoate <=> (S)-3-Methyl-2-oxopentanoic acid + H2O (R05070, EC 4.2.1.9). Catalysed by dihydroxy-acid dehydratase: ilvD.
Step 10: (S)-3-Methyl-2-oxopentanoic acid => L-Isoleucine. L-Isoleucine + 2-Oxoglutarate <=> (S)-3-Methyl-2-oxopentanoic acid + L-Glutamate (R02199, EC 2.6.1.42). Catalysed by branched-chain amino acid aminotransferase: DVU_3047, ilvE.

Leucine biosynthesis, 2-oxoisovalerate => 2-oxoisocaproate (module M00432, complete in this genome)
Step 1: 3-Methyl-2-oxobutanoic acid + Acetyl-CoA => alpha-Isopropylmalate. alpha-Isopropylmalate + CoA <=> Acetyl-CoA + 3-Methyl-2-oxobutanoic acid + H2O (R01213, EC 2.3.3.13). Catalysed by 2-isopropylmalate synthase: DVU_1914, leuA (DVU_2981).
Step 2: alpha-Isopropylmalate <=> (2R,3S)-3-Isopropylmalate. alpha-Isopropylmalate <=> 2-Isopropylmaleate + H2O (R03968, EC 4.2.1.33). Catalysed by 3-isopropylmalate/(R)-2-methylmalate dehydratase large subunit: DVU_2982; 3-isopropylmalate/(R)-2-methylmalate dehydratase small subunit: leuD (DVU_2983). Then: (2R,3S)-3-Isopropylmalate <=> 2-Isopropylmaleate + H2O (R04001, EC 4.2.1.33). Catalysed by 3-isopropylmalate/(R)-2-methylmalate dehydratase large subunit: DVU_2982; 3-isopropylmalate/(R)-2-methylmalate dehydratase small subunit: leuD.
Step 3: (2R,3S)-3-Isopropylmalate => 4-Methyl-2-oxopentanoate. (2R,3S)-3-Isopropylmalate + NAD+ <=> (2S)-2-Isopropyl-3-oxosuccinate + NADH + H+ (R04426, EC 1.1.1.85). Catalysed by 3-isopropylmalate dehydrogenase: leuB (DVU_2985). Then: 4-Methyl-2-oxopentanoate + CO2 <=> (2S)-2-Isopropyl-3-oxosuccinate (R01652). Non-enzymatic.

Isoleucine biosynthesis, pyruvate => 2-oxobutanoate (module M00535, partly present)
Step 1: Pyruvate => (R)-2-Methylmalate. Reaction R07399. No gene is listed for this step.
Step 2: (R)-2-Methylmalate => 2-Methylmaleate. (R)-2-Methylmalate <=> 2-Methylmaleate + H2O (R03896, EC 4.2.1.35). Catalysed by 3-isopropylmalate/(R)-2-methylmalate dehydratase large subunit: DVU_2982; 3-isopropylmalate/(R)-2-methylmalate dehydratase small subunit: leuD.
Step 3: 2-Methylmaleate => D-erythro-3-Methylmalate. 2-Methylmaleate + H2O <=> D-erythro-3-Methylmalate (R03898, EC 4.2.1.35). Catalysed by 3-isopropylmalate/(R)-2-methylmalate dehydratase large subunit: DVU_2982; 3-isopropylmalate/(R)-2-methylmalate dehydratase small subunit: leuD.
Step 4: D-erythro-3-Methylmalate => 2-Oxobutanoate. 2-Oxobutanoate + CO2 + NADH + H+ <=> D-erythro-3-Methylmalate + NAD+ (R00994, EC 1.1.1.85). Catalysed by 3-isopropylmalate dehydrogenase: leuB.

Further reactions
- L-Leucine <=> 4-Methyl-2-oxopentanoate. L-Leucine + 2-Oxoglutarate <=> 4-Methyl-2-oxopentanoate + L-Glutamate (R01090, EC 2.6.1.42). Catalysed by branched-chain amino acid aminotransferase: DVU_3047, ilvE.

Modules complete in this genome
- Valine/isoleucine biosynthesis, pyruvate => valine / 2-oxobutanoate => isoleucine (M00019)
- Leucine biosynthesis, 2-oxoisovalerate => 2-oxoisocaproate (M00432)
